Aliivibrio_sp_A31_bc75_testmultiplegenomes (TheMEMOLab/SalmonMicrobialGenomeAtlas_SMGA): Cholesterol metabolism
Organism: an organism or community that the file does not name
5 reactions and 4 genes.

- Dimethylallyl diphosphate + Isopentenyl diphosphate => Geranyl diphosphate + Diphosphate in the cytosol. Dimethylallyltranstransferase (EC 2.5.1.1), encoded by Aliivibrio_sp._A31_bc75__testmultiplegenomes.RAST.CDS.1161.
- Geranyl diphosphate + Isopentenyl diphosphate => Farnesyl diphosphate + Diphosphate in the cytosol. Geranyltranstransferase (EC 2.5.1.10), encoded by Aliivibrio_sp._A31_bc75__testmultiplegenomes.RAST.CDS.1161.
- Farnesyl diphosphate + Isopentenyl diphosphate => Diphosphate + trans,trans,cis-Geranylgeranyl diphosphate in the cytosol. Farnesyltranstransferase (Trans, Trans, Cis-Geranylgeranyl Diphosphate-Generating) (EC 2.5.1.-), encoded by Aliivibrio_sp._A31_bc75__testmultiplegenomes.RAST.CDS.2490.
- Farnesyl diphosphate + 5 Isopentenyl diphosphate => all-trans-Octaprenyl diphosphate + 5 Diphosphate in the cytosol. Octaprenyl pyrophosphate synthase (EC 2.5.1.90), encoded by Aliivibrio_sp._A31_bc75__testmultiplegenomes.RAST.CDS.1619.
- CoA + (R)-mevalonate + 2 NADP+ <=> 2 H+ + Hydroxymethylglutaryl-CoA + 2 NADPH in the cytosol. (R)-Mevalonate:NADP+ Oxidoreductase (Coa Acylating), encoded by Aliivibrio_sp._A31_bc75__testmultiplegenomes.RAST.CDS.3874.

Genes: Aliivibrio_sp._A31_bc75__testmultiplegenomes.RAST.CDS.1161, Aliivibrio_sp._A31_bc75__testmultiplegenomes.RAST.CDS.2490, Aliivibrio_sp._A31_bc75__testmultiplegenomes.RAST.CDS.1619, Aliivibrio_sp._A31_bc75__testmultiplegenomes.RAST.CDS.3874